Folate biosynthesis in Sharpea azabuensis
Subsystem of 322505.0 (lanl/friendlyNets), a genome-scale metabolic model of Sharpea azabuensis. It holds 3 reactions and 3 genes.
The model file names no subsystems; reactions are grouped by the subsystem or pathway that their identifiers have in BiGG, VMH, KEGG or MetaCyc, so a group may be only a fragment of its pathway.

reaction | equation | compartment | EC | gene rule | PMID
rxn03174_c0: 2-Amino-4-hydroxy-6-(erythro-1,2,3-trihydroxypropyl) dihydropteridine triphosphate hydrolase | 2,5-Diamino-6-(5'-triphosphoryl-3',4'-trihydroxy-2'-oxopentyl)- amino-4-oxopyrimidine -> 7,8-Dihydroneopterin 3'-triphosphate + H2O | cytosol | 3.5.4.16 | SFE04310.1 | -
rxn01603_c0: 7,8-dihydropteroate:L-glutamate ligase (ADP-forming) | Dihydropteroate + ATP + L-Glutamate -> ADP + Phosphate + H+ + Dihydrofolate | cytosol | 6.3.2.12, 6.3.2.17 | (SFD76857.1 or SFD67363.1) and (SFD76857.1 or SFD67363.1) | -
rxn00689_c0: Tetrahydrofolate:L-glutamate gamma-ligase (ADP-forming) | ATP + L-Glutamate + Tetrahydrofolate -> THF-L-glutamate + ADP + Phosphate + H+ | cytosol | 6.3.2.17 | SFD76857.1 or SFD67363.1 | -

Genes: SFE04310.1, SFD76857.1, SFD67363.1